Nitrogen metabolism in Mycobacterium tuberculosis H37Rv
Subsystem of Path2Models BMID000000140663, a genome-scale metabolic model of Mycobacterium tuberculosis H37Rv. It holds 15 reactions and 19 genes.
The model assigns no subsystems; reactions are grouped by the KEGG pathway of their KEGG reaction, so a group may be only a fragment of its pathway. Arrows are two-way because the pipeline did not curate directions.

reaction | equation | compartment | EC | gene rule | PMID
MNXR32767_i: L-Glutamate:ammonia ligase (ADP-forming) | H(+) + L-glutamine zwitterion + ADP + phosphate <=> NH4(+) + ATP + L-glutamate | intracellular | 6.3.1.2 | glnA3 [Rv1878] or glnA1 [Rv2220] or glnA2 [Rv2222c] or glnA4 [Rv2860c] | -
MNXR31609_i: L-Glutamate:NADP+ oxidoreductase (transaminating) | H(+) + 2-oxoglutarate + L-glutamine zwitterion + NADPH <=> NADP(+) + 2 L-glutamate | intracellular | 1.4.1.13 | gltD [Rv3858c] or gltB [Rv3859c] or gdh [Rv2476c] or asnB [Rv2201] | -
MNXR31608_i: L-glutamate:NAD+ oxidoreductase (transaminating) | H(+) + NADH(2-) + 2-oxoglutarate + L-glutamine zwitterion <=> NAD(+) + 2 L-glutamate | intracellular | 1.4.1.14 | gltD [Rv3858c] or gltB [Rv3859c] or gdh [Rv2476c] or asnB [Rv2201] | -
MNXR32818_i: L-glutamate:NAD+ oxidoreductase (deaminating) | H2O + NAD(+) + L-glutamate <=> H(+) + NADH(2-) + NH4(+) + 2-oxoglutarate | intracellular | 1.4.1.2, 1.4.1.3, 1.4.1.4 | gdh [Rv2476c] or gltD [Rv3858c] or gltB [Rv3859c] | -
MNXR33333_i: L-Glutamate:NADP+ oxidoreductase (deaminating) | H2O + NADP(+) + L-glutamate <=> H(+) + NH4(+) + 2-oxoglutarate + NADPH | intracellular | 1.4.1.13, 1.4.1.2, 1.4.1.3, 1.4.1.4 | gdh [Rv2476c] or gltD [Rv3858c] or gltB [Rv3859c] | -
MNXR55793_i: NIRBD-RXN.c | 5 H(+) + 3 NADH(2-) + nitrite <=> NH4(+) + 2 H2O + 3 NAD(+) | intracellular | 1.6.6.-, 1.7.1.4 | nirB [Rv0252] or nirD [Rv0253] | -
MNXR10236_i: nitrite:NAD+ oxidoreductase | H(+) + NADH(2-) + nitrate <=> nitrite + H2O + NAD(+) | intracellular | 1.17.3.2, 1.7.1.1, 1.7.1.2 | narG [Rv1161] or narH [Rv1162] or narJ [Rv1163] or narI [Rv1164] | -
MNXR56726_i: nitrite:acceptor oxidoreductase | nitrite + H2O + an oxidized electron acceptor <=> nitrate + AH2 | intracellular | 1.7.99.4 | narG [Rv1161] or narH [Rv1162] or narJ [Rv1163] or narI [Rv1164] | -
MNXR7602_i: nitrite:ferredoxin oxidoreductase | nitrite + 2 oxidized ferredoxin + H2O <=> 2 reduced ferredoxin + nitrate | intracellular | 1.7.7.2 | narG [Rv1161] or narH [Rv1162] or narJ [Rv1163] or narI [Rv1164] | -
MNXR56716_i: Ammonia:ferredoxin oxidoreductase | 7 H(+) + nitrite + 6 reduced ferredoxin <=> NH4(+) + 6 oxidized ferredoxin + 2 H2O | intracellular | 1.7.7.1 | nirB [Rv0252] or nirD [Rv0253] | -
MNXR55794_i: Nitrite reductase (NAD(P)H) | 5 H(+) + nitrite + 3 NADPH <=> NH4(+) + 2 H2O + 3 NADP(+) | intracellular | 1.7.1.4 | nirB [Rv0252] or nirD [Rv0253] | -
MNXR6576_i: nitrite:NADP+ oxidoreductase | H(+) + nitrate + NADPH <=> nitrite + H2O + NADP(+) | intracellular | 1.7.1.1, 1.7.1.2, 1.7.1.3 | narG [Rv1161] or narH [Rv1162] or narJ [Rv1163] or narI [Rv1164] | -
MNXR59104_i: ethylnitronate:oxygen 2-oxidoreductase (nitrite-forming) | H(+) + nitrite + H2O + flavin mononucleotide + acetaldehyde <=> FMNH2 + nitroethane + dioxygen | intracellular | 1.13.12.16 | Rv0021c or Rv2781c | -
MNXR16264_i: ammonia:ferricytochrome-c oxidoreductase | 6 H(+) + nitrite + 6 ferrocytochrome c <=> NH4(+) + 2 H2O + 6 ferricytochrome c | intracellular | 1.7.2.2 | nirB [Rv0252] or nirD [Rv0253] | -
MNXR2856_i: carbonate hydro-lyase (carbon-dioxide-forming) | H(+) + bicarbonate <=> CO(2) + H2O | intracellular | 1.6.5.4, 4.2.1.1 | canA [Rv1284] or Rv3273 or canB [Rv3588c] | -

Genes: gltD, gltB, gdh, asnB, glnA3, glnA1, glnA2, glnA4, narG, narH, narJ, narI, Rv0021c, Rv2781c, nirB, nirD, canA, Rv3273, canB